Path2Models BMID000000141613: Biosynthesis of unsaturated fatty acids
Organism: Thermoanaerobacter wiegelii Rt8.B1
6 reactions and 6 genes.
The model assigns no subsystems; reactions are grouped by the KEGG pathway of their KEGG reaction, so a group may be only a fragment of its pathway. Arrows are two-way because the pipeline did not curate directions.

1. R07764, EC 4.2.1.134
   H2O + (2E)-Octadecenoyl-[acp] ⇌ 3-Hydroxyoctadecanoyl-[acp]  (intracellular)
   Genes: Thewi_0181

2. R07763, EC 1.1.1.100
   H(+) + 3-Oxostearoyl-[acp] + NADPH ⇌ 3-Hydroxyoctadecanoyl-[acp] + NADP(+)  (intracellular)
   Genes: Thewi_0068 or Thewi_1427

3. R07759, EC 1.1.1.-, 1.1.1.211, 1.1.1.330
   H(+) + 3-oxooctadecanoyl-CoA(4-) + NADPH ⇌ 3-hydroxyoctadecanoyl-CoA(4-) + NADP(+)  (intracellular)
   Genes: Thewi_0068 or Thewi_1427

4. R07762, EC 2.3.1.179, 2.3.1.199, 2.3.1.41
   CO(2) + 3-Oxostearoyl-[acp] + holo-[acyl-carrier protein] ⇌ carboxyacetyl-[acyl-carrier protein] + palmitoyl-[acyl-carrier protein]  (intracellular)
   Genes: Thewi_1425

5. R07765, EC 1.3.1.93
   H(+) + NADH(2-) + (2E)-Octadecenoyl-[acp] ⇌ Octadecanoyl-[acyl-carrier protein] + NAD(+)  (intracellular)
   Genes: Thewi_1429

6. Palmitoyl-CoA hydrolase, EC 3.1.2.2, 3.1.2.22
   H2O + palmitoyl-CoA ⇌ H(+) + palmitate + CoA  (intracellular)
   Genes: Thewi_1933